A KEGG organism pathway
Organism: Pyrococcus yayanosii (Prokaryotes > Archaea > Methanobacteriota > Pyrococcus)
Derived from the reference map by orthology, which does not show that the pathway is active here.

## Reaction sequence 1
1) alpha-D-Glucose => alpha-D-Glucose 6-phosphate. alpha-D-Glucose + ADP <=> alpha-D-Glucose 6-phosphate + AMP (R09085, EC 2.7.1.147). Catalysed by ADP-dependent phosphofructokinase/glucokinase: PYCH_02450, PYCH_10910.
2) alpha-D-Glucose 6-phosphate <=> D-Fructose 6-phosphate (R13199, EC 5.3.1.9). Catalysed by glucose-6-phosphate isomerase, archaeal: PYCH_15920.
3) D-Fructose 6-phosphate => D-Fructose 1,6-bisphosphate. ADP + D-Fructose 6-phosphate <=> AMP + D-Fructose 1,6-bisphosphate (R05805, EC 2.7.1.146). Catalysed by ADP-dependent phosphofructokinase/glucokinase: PYCH_02450, PYCH_10910.
4) D-Fructose 1,6-bisphosphate <=> Glycerone phosphate + D-Glyceraldehyde 3-phosphate (R01068, EC 4.1.2.13). Catalysed by fructose 1,6-bisphosphate aldolase/phosphatase: PYCH_00240; fructose-bisphosphate aldolase, class I: PYCH_14890.
5) Glycerone phosphate <=> D-Glyceraldehyde 3-phosphate. D-Glyceraldehyde 3-phosphate <=> Glycerone phosphate (R01015, EC 5.3.1.1). Catalysed by triosephosphate isomerase (TIM): PYCH_13930.
6) D-Glyceraldehyde 3-phosphate <=> 3-Phospho-D-glyceroyl phosphate. D-Glyceraldehyde 3-phosphate + Orthophosphate + NAD+ <=> 3-Phospho-D-glyceroyl phosphate + NADH + H+ (R01061, EC 1.2.1.59). Catalysed by glyceraldehyde-3-phosphate dehydrogenase (NAD(P)+) (phosphorylating): PYCH_00860. Alternatively: D-Glyceraldehyde 3-phosphate + Orthophosphate + NADP+ <=> 3-Phospho-D-glyceroyl phosphate + NADPH + H+ (R01063, EC 1.2.1.59). Catalysed by glyceraldehyde-3-phosphate dehydrogenase (NAD(P)+) (phosphorylating): PYCH_00860.
7) 3-Phospho-D-glyceroyl phosphate <=> 3-Phospho-D-glycerate. ATP + 3-Phospho-D-glycerate <=> ADP + 3-Phospho-D-glyceroyl phosphate (R01512, EC 2.7.2.3). Catalysed by phosphoglycerate kinase: PYCH_00130.
Alternative to steps 6-7: D-Glyceraldehyde 3-phosphate => 3-Phospho-D-glycerate. D-Glyceraldehyde 3-phosphate + H2O + 2 Oxidized ferredoxin <=> 3-Phospho-D-glycerate + 2 H+ + 2 Reduced ferredoxin (R07159, EC 1.2.7.6). Catalysed by glyceraldehyde-3-phosphate dehydrogenase (ferredoxin): PYCH_18690.
8) 3-Phospho-D-glycerate <=> 2-Phospho-D-glycerate. 2-Phospho-D-glycerate <=> 3-Phospho-D-glycerate (R01518, EC 5.4.2.12). Catalysed by 2,3-bisphosphoglycerate-independent phosphoglycerate mutase: PYCH_00670.
9) 2-Phospho-D-glycerate <=> Phosphoenolpyruvate. 2-Phospho-D-glycerate <=> Phosphoenolpyruvate + H2O (R00658, EC 4.2.1.11). Catalysed by enolase 1/2/3: PYCH_02580, PYCH_12970.
10) Phosphoenolpyruvate => Pyruvate. ATP + Pyruvate <=> ADP + Phosphoenolpyruvate (R00200, EC 2.7.1.40). Catalysed by pyruvate kinase: PYCH_07870.

## Reaction sequence 2 (genes listed for only part of it)
1) D-Fructose 6-phosphate <=> D-arabino-Hex-3-ulose 6-phosphate. D-arabino-Hex-3-ulose 6-phosphate <=> D-Fructose 6-phosphate (R05339, EC 5.3.1.27). Catalysed by 3-hexulose-6-phosphate synthase / 6-phospho-3-hexuloisomerase: PYCH_13020.
2) D-arabino-Hex-3-ulose 6-phosphate <=> D-Ribulose 5-phosphate. D-Ribulose 5-phosphate + Formaldehyde <=> D-arabino-Hex-3-ulose 6-phosphate (R05338, EC 4.1.2.43). Catalysed by 3-hexulose-6-phosphate synthase / 6-phospho-3-hexuloisomerase: PYCH_13020.
3) D-Ribulose 5-phosphate <=> D-Ribose 5-phosphate. Reaction R01056. No gene is listed for this step.

## Reaction sequence 3 (genes listed for only part of it)
1) Glycine + Lipoylprotein <=> [Protein]-S8-aminomethyldihydrolipoyllysine + CO2 (R03425, EC 1.4.4.2). Catalysed by glycine cleavage system P protein (glycine dehydrogenase) subunit 1: PYCH_18240; glycine cleavage system P protein (glycine dehydrogenase) subunit 2: PYCH_18260.
2) [Protein]-S8-aminomethyldihydrolipoyllysine + Tetrahydrofolate <=> Dihydrolipoylprotein + 5,10-Methylenetetrahydrofolate + Ammonia (R04125, EC 2.1.2.10). Catalysed by glycine cleavage system T protein (aminomethyltransferase): PYCH_07720.
3) Dihydrolipoylprotein => Lipoylprotein. Reaction R03815. No gene is listed for this step.
4) From the substrate of step 2: Glycine + Tetrahydrofolate => Ammonia + 5,10-Methylenetetrahydrofolate. Glycine + Tetrahydrofolate + NAD+ <=> 5,10-Methylenetetrahydrofolate + Ammonia + CO2 + NADH + H+ (R01221, EC 1.4.1.27). Catalysed by glycine cleavage system P protein (glycine dehydrogenase) subunit 1: PYCH_18240; glycine cleavage system P protein (glycine dehydrogenase) subunit 2: PYCH_18260; glycine cleavage system T protein (aminomethyltransferase): PYCH_07720; glycine cleavage system H protein: PYCH_11770.

## Reaction sequence 4 (genes listed for only part of it)
1) 3-Phospho-D-glycerate => 3-Phosphonooxypyruvate. Reaction R01513. No gene is listed for this step.
2) 3-Phosphonooxypyruvate => O-Phospho-L-serine. O-Phospho-L-serine + 2-Oxoglutarate <=> 3-Phosphonooxypyruvate + L-Glutamate (R04173, EC 2.6.1.52). Catalysed by phosphoserine transaminase: PYCH_11620.
3) O-Phospho-L-serine => L-Serine. O-Phospho-L-serine + H2O <=> L-Serine + Orthophosphate (R00582, EC 3.1.3.3). Catalysed by phosphoserine phosphatase: PYCH_13920.

## Further reactions
(S)-Methylmalonyl-CoA => (R)-Methylmalonyl-CoA. (R)-Methylmalonyl-CoA <=> (S)-Methylmalonyl-CoA (R02765, EC 5.1.99.1). Catalysed by methylmalonyl-CoA/ethylmalonyl-CoA epimerase: PYCH_16970.
Fumarate <=> (S)-Malate. (S)-Malate <=> Fumarate + H2O (R01082, EC 4.2.1.2). Catalysed by fumarate hydratase subunit alpha: PYCH_06700; fumarate hydratase subunit beta: PYCH_06710.
Acetoacetyl-CoA <=> Acetyl-CoA. 2 Acetyl-CoA <=> CoA + Acetoacetyl-CoA (R00238, EC 2.3.1.9). Catalysed by acetyl-CoA C-acetyltransferase: PYCH_00420.
Acetyl-CoA <=> Pyruvate. 2 Reduced ferredoxin + Acetyl-CoA + CO2 + 2 H+ <=> 2 Oxidized ferredoxin + Pyruvate + CoA (R01196, EC 1.2.7.1, 1.2.7.11). Catalysed by pyruvate ferredoxin oxidoreductase alpha subunit: PYCH_06610; pyruvate ferredoxin oxidoreductase beta subunit: PYCH_06600; pyruvate ferredoxin oxidoreductase delta subunit: PYCH_06620; 2-oxoglutarate/2-oxoacid ferredoxin oxidoreductase subunit alpha: PYCH_02350, PYCH_02380; 2-oxoglutarate/2-oxoacid ferredoxin oxidoreductase subunit beta: PYCH_02340, PYCH_02370; 2-oxoisovalerate/pyruvate ferredoxin oxidoreductase gamma subunit: PYCH_06660.
Pyruvate => Phosphoenolpyruvate. ATP + Pyruvate + H2O <=> AMP + Phosphoenolpyruvate + Orthophosphate (R00199, EC 2.7.9.2). Catalysed by pyruvate, water dikinase: PYCH_14800.
(2S)-Ethylmalonyl-CoA <=> (2R)-Ethylmalonyl-CoA (R09979, EC 5.1.99.1). Catalysed by methylmalonyl-CoA/ethylmalonyl-CoA epimerase: PYCH_16970.
CO2 + D-Ribulose 1,5-bisphosphate => 3-Phospho-D-glycerate. D-Ribulose 1,5-bisphosphate + CO2 + H2O <=> 2 3-Phospho-D-glycerate (R00024, EC 4.1.1.39). Catalysed by ribulose-bisphosphate carboxylase large chain: PYCH_00090.
D-Fructose 1,6-bisphosphate => D-Fructose 6-phosphate. D-Fructose 1,6-bisphosphate + H2O <=> D-Fructose 6-phosphate + Orthophosphate (R00762, EC 3.1.3.11). Catalysed by fructose 1,6-bisphosphate aldolase/phosphatase: PYCH_00240.
D-Erythrose 4-phosphate + Glycerone phosphate => Sedoheptulose 1,7-bisphosphate. Sedoheptulose 1,7-bisphosphate <=> Glycerone phosphate + D-Erythrose 4-phosphate (R01829, EC 4.1.2.13). Catalysed by fructose-bisphosphate aldolase, class I: PYCH_14890.
Succinyl-CoA <=> 2-Oxoglutarate. 2 Reduced ferredoxin + Succinyl-CoA + CO2 + 2 H+ <=> 2 Oxidized ferredoxin + 2-Oxoglutarate + CoA (R01197, EC 1.2.7.11, 1.2.7.3). Catalysed by 2-oxoglutarate/2-oxoacid ferredoxin oxidoreductase subunit alpha: PYCH_02350, PYCH_02380; 2-oxoglutarate/2-oxoacid ferredoxin oxidoreductase subunit beta: PYCH_02340, PYCH_02370; 2-oxoglutarate ferredoxin oxidoreductase subunit delta: PYCH_02390; 2-oxoglutarate ferredoxin oxidoreductase subunit gamma: PYCH_02330, PYCH_02360.
D-Ribulose 1,5-bisphosphate => 2-Phosphoglycolate + 3-Phospho-D-glycerate. D-Ribulose 1,5-bisphosphate + Oxygen <=> 3-Phospho-D-glycerate + 2-Phosphoglycolate (R03140, EC 4.1.1.39). Catalysed by ribulose-bisphosphate carboxylase large chain: PYCH_00090.
Glycine => L-Serine. 5,10-Methylenetetrahydrofolate + Glycine + H2O <=> Tetrahydrofolate + L-Serine (R00945, EC 2.1.2.1). Catalysed by glycine hydroxymethyltransferase: PYCH_02270.
D-Glycerate => 2-Phospho-D-glycerate. D-Glycerate + ATP <=> 2-Phospho-D-glycerate + ADP (R08572, EC 2.7.1.165). Catalysed by glycerate 2-kinase: PYCH_15520.
(S)-Malate <=> Pyruvate. (S)-Malate + NAD+ <=> Pyruvate + CO2 + NADH + H+ (R00214, EC 1.1.1.38). Catalysed by malate dehydrogenase (oxaloacetate-decarboxylating): PYCH_11840.
Coenzyme M 7-mercaptoheptanoylthreonine-phosphate heterodisulfide => Coenzyme B + Coenzyme M. Coenzyme B + Coenzyme M + 2 Reduced ferredoxin + 2 CO2 + 2 H+ <=> Coenzyme M 7-mercaptoheptanoylthreonine-phosphate heterodisulfide + 2 Oxidized ferredoxin + 2 Formate (R11944, EC 1.8.98.6). Catalysed by formate dehydrogenase (coenzyme F420) alpha subunit: PYCH_11030.
CO2 <=> CO. CO + H2O + 2 Oxidized ferredoxin <=> CO2 + 2 Reduced ferredoxin + 2 H+ (R07157, EC 1.2.7.4). Catalysed by anaerobic carbon-monoxide dehydrogenase iron sulfur subunit: PYCH_06890.
D-Ribose 5-phosphate <=> 5-Phospho-alpha-D-ribose 1-diphosphate. ATP + D-Ribose 5-phosphate <=> AMP + 5-Phospho-alpha-D-ribose 1-diphosphate (R01049, EC 2.7.6.1). Catalysed by ribose-phosphate pyrophosphokinase: PYCH_13160.
2-Oxoglutarate <=> L-Glutamate. L-Glutamate + NADP+ + H2O <=> 2-Oxoglutarate + Ammonia + NADPH + H+ (R00248, EC 1.4.1.3). Catalysed by glutamate dehydrogenase (NAD(P)+): PYCH_04880.
D-Glyceraldehyde => D-Glycerate. D-Glyceraldehyde + H2O + Oxidized ferredoxin <=> D-Glycerate + H+ + Reduced ferredoxin (R08571, EC 1.2.7.5). Catalysed by aldehyde:ferredoxin oxidoreductase: PYCH_05360, PYCH_09430.
alpha-D-Glucose 6-phosphate <=> beta-D-Fructose 6-phosphate (R02740, EC 5.3.1.9). Catalysed by glucose-6-phosphate isomerase, archaeal: PYCH_15920.
Ammonia => Carbamoyl phosphate. ATP + Ammonia + HCO3- <=> ADP + Carbamoyl phosphate + H2O (R00150, EC 2.7.2.2). Catalysed by carbamate kinase: PYCH_07920.
Formate => CO2. Formate + Coenzyme F420 <=> CO2 + Reduced coenzyme F420 (R10797, EC 1.17.98.3). Catalysed by formate dehydrogenase (coenzyme F420) alpha subunit: PYCH_11030.

Name of this pathway: Carbon metabolism - Pyrococcus yayanosii
KEGG pathway pya01200
Class: Pathway map

Carbon metabolism is the most basic aspect of life. This map presents an overall view of central carbon metabolism, where the number of carbons is shown for each compound denoted by a circle, excluding a cofactor (CoA, CoM, THF, or THMPT) that is replaced by an asterisk. The map contains carbon utilization pathways of glycolysis (map00010), pentose phosphate pathway (map00030), and citrate cycle (map00020), and six known carbon fixation pathways (map00710 and map00720) as well as some pathways of methane metabolism (map00680). The six carbon fixation pathways are: (1) reductive pentose phosphate cycle (Calvin cycle) in plants and cyanobacteria that perform oxygenic photosynthesis, (2) reductive citrate cycle in photosynthetic green sulfur bacteria and some chemolithoautotrophs, (3) 3-hydroxypropionate bi-cycle in photosynthetic green nonsulfur bacteria, two variants of 4-hydroxybutyrate pathways in Crenarchaeota called (4) hydroxypropionate-hydroxybutyrate cycle and (5) dicarboxylate-hydroxybutyrate cycle, and (6) reductive acetyl-CoA pathway in methanogenic bacteria.

## Modules complete in this genome
Glycolysis, core module involving three-carbon compounds (M00002)
PRPP biosynthesis, ribose-5P => PRPP (M00005)
Glycolysis (Embden-Meyerhof pathway), glucose => pyruvate (M00001)
Pentose phosphate pathway, archaea, fructose-6P => ribose-5P (M00580)
Pyruvate oxidation, pyruvate => acetyl-CoA (M00307)
